One subsystem of GCA_000020225.1 (dienerlab/2026_strain_course), a genome-scale metabolic model of an organism or community that the file does not name: 3 reactions and 1 gene.

reaction | equation | compartment | EC | gene rule | PMID
L-glutamate 1-carboxy-lyase (4-aminobutanoate-forming) | H+ + L-Glutamate -> CO2 + GABA | cytosol | 4.1.1.15 | CP001071_1_375 | -
L-aspartate 1-carboxy-lyase (beta-alanine-forming) | H+ + L-Aspartate -> CO2 + beta-Alanine | cytosol | 4.1.1.15 | CP001071_1_375 | -
3-Sulfo-L-alanine carboxy-lyase (taurine-forming) | H+ + L-Cysteate -> CO2 + Taurine | cytosol | 4.1.1.15 | CP001071_1_375 | -

Subsystem: L-glutamate degradation IX (via 4-aminobutanoate)